Cardiolipin Biosynthesis CL(i-13:0/18:2(9Z,11Z)/i-20:0/a-17:0)[rac] (SMP0407681)

Organism: Mus musculus
Category: Metabolite Pathway / Metabolic

Description
Cardiolipin (CL) is an important component of the inner mitochondrial membrane where it constitutes about 20% of the total lipid composition. It is essential for the optimal function of numerous enzymes that are involved in mitochondrial energy metabolism (Wikipedia). Cardiolipin biosynthesis occurs mainly in the mitochondria, but there also exists an alternative synthesis route for CDP-diacylglycerol that takes place in the endoplasmic reticulum. This second route may supplement this pathway. All membrane-localized enzymes are coloured dark green in the image. First, dihydroxyacetone phosphate (or glycerone phosphate) from glycolysis is used by the cytosolic enzyme glycerol-3-phosphate dehydrogenase [NAD(+)] to synthesize sn-glycerol 3-phosphate. Second, the mitochondrial outer membrane enzyme glycerol-3-phosphate acyltransferase esterifies an acyl-group to the sn-1 position of sn-glycerol 3-phosphate to form 1-acyl-sn-glycerol 3-phosphate (lysophosphatidic acid or LPA). Third, the enzyme 1-acyl-sn-glycerol-3-phosphate acyltransferase converts LPA into phosphatidic acid (PA or 1,2-diacyl-sn-glycerol 3-phosphate) by esterifying an acyl-group to the sn-2 position of the glycerol backbone. PA is then transferred to the inner mitochondrial membrane to continue cardiolipin synthesis. Fourth, magnesium-dependent phosphatidate cytidylyltransferase catalyzes the conversion of PA into CDP-diacylglycerol. Fifth, CDP-diacylglycerol--glycerol-3-phosphate 3-phosphatidyltransferase synthesizes phosphatidylglycerophosphate (PGP). Sixth, phosphatidylglycerophosphatase and protein-tyrosine phosphatase dephosphorylates PGP to form phosphatidylglycerol (PG). Last, cardiolipin synthase catalyzes the synthesis of cardiolipin by transferring a phosphatidyl group from a second CDP-diacylglycerol to PG. It requires a divalent metal cation cofactor.

References
PMID 3027100, PMID 3755721, PMID 3015943, PMID 1721057, PMID 16682971, PMID 16141072